EMBL GEMs Catenibacterium mitsuokai DSM 15897: Histidine metabolism
Organism: Catenibacterium mitsuokai DSM 15897
11 reactions and 13 genes.
The model file names no subsystems; reactions are grouped by the subsystem or pathway that their identifiers have in BiGG, VMH, KEGG or MetaCyc, so a group may be only a fragment of its pathway.

reaction | equation | compartment | EC | gene rule | PMID
Allantoate amidinohydrolase  reversible | Allantoate + H2O <=> (-)-Ureidoglycolate + Urea | cytosol | 3.5.3.4 | - | -
N-Formyl-L-glutamate amidohydrolase | H2O + N-Formyl-L-glutamate => Formate + L-Glutamate + 2 H+ | cytosol | 3.5.1.68 | - | -
Histidinol-phosphate transaminase | L-Glutamate + 3-(Imidazol-4-yl)-2-oxopropyl phosphate => 2-Oxoglutarate + L-Histidinol phosphate | cytosol | 2.6.1.9 | hisC | -
Histidinol-phosphatase | H2O + L-Histidinol phosphate => L-Histidinol + Phosphate | cytosol | 3.1.3.15 | NQ499_RS10955 or NQ499_RS12555 or WP_081455863.1 | -
Histidinol dehydrogenase | H2O + L-Histidinol + 2 NAD+ => 3 H+ + L-Histidine + 2 NADH | cytosol | 1.1.1.23 | hisD | -
1-(5-phosphoribosyl)-5-[(5-phosphoribosylamino)methylideneamino)imidazole-4-carboxamide isomerase | 1-(5-Phosphoribosyl)-5-[(5-phosphoribosylamino)methylideneamino]imidazole-4-carboxamide <=> 5-[(5-phospho-1-deoxyribulos-1-ylamino)methylideneamino]-1-(5-phosphoribosyl)imidazole-4-carboxamide | cytosol | 5.3.1.16 | hisA or WP_081455836.1 | -
Imidazole-glycerol-3-phosphate synthase | L-Glutamine + 5-[(5-phospho-1-deoxyribulos-1-ylamino)methylideneamino]-1-(5-phosphoribosyl)imidazole-4-carboxamide => 5-Amino-1-(5-Phospho-D-ribosyl)imidazole-4-carboxamide + D-erythro-1-(Imidazol-4-yl)glycerol 3-phosphate + L-Glutamate + H+ | cytosol | 4.1.3.- | hisH and hisF | -
Imidazoleglycerol-phosphate dehydratase | D-erythro-1-(Imidazol-4-yl)glycerol 3-phosphate => H2O + 3-(Imidazol-4-yl)-2-oxopropyl phosphate | cytosol | 4.2.1.19 | hisB | -
Phosphoribosylpyrophosphate synthetase | ATP + Alpha-D-Ribose 5-phosphate <=> AMP + H+ + 5-Phospho-alpha-D-ribose 1-diphosphate | cytosol | 2.7.6.1 | NQ499_RS13080 | -
ATP phosphoribosyltransferase | ATP + 5-Phospho-alpha-D-ribose 1-diphosphate => Diphosphate + 1-(5-Phosphoribosyl)-ATP | cytosol | 2.4.2.17 | hisG | -
Phosphoribosyl-ATP pyrophosphatase | H2O + 1-(5-Phosphoribosyl)-ATP => H+ + Diphosphate + 1-(5-Phosphoribosyl)-AMP | cytosol | 3.6.1.31 | hisIE | -